A KEGG organism pathway
Organism: Corynebacterium resistens (Prokaryotes > Bacteria > Actinomycetota > Corynebacterium)
Genes are placed on KEGG's reference pathway by orthology. The organism may not use every step.

## Reactions
- 2-Carboxy-2,5-dihydro-5-oxofuran-2-acetate => 2-Oxo-2,3-dihydrofuran-5-acetate. 2-Carboxy-2,5-dihydro-5-oxofuran-2-acetate <=> 2-Oxo-2,3-dihydrofuran-5-acetate + CO2 (R03470, EC 4.1.1.44). Catalysed by 4-carboxymuconolactone decarboxylase: pcaC (CRES_1319).
- 1-Hydroxymethylnaphthalene => 1-Naphthaldehyde. 1-Hydroxymethylnaphthalene + NAD+ <=> 1-Naphthaldehyde + NADH + H+ (R06917, EC 1.1.1.1). Catalysed by alcohol dehydrogenase, propanol-preferring: adhA (CRES_1157).
- (2-Naphthyl)methanol => 2-Naphthaldehyde. (2-Naphthyl)methanol + NAD+ <=> 2-Naphthaldehyde + NADH + H+ (R06927, EC 1.1.1.1). Catalysed by alcohol dehydrogenase, propanol-preferring: adhA.

The pathway described above: Degradation of aromatic compounds - Corynebacterium resistens
KEGG pathway crd01220
Class: Pathway map

Microorganisms are known to be capable of degrading diverse chemical substances including man-made chemicals in the environment that are mostly aromatic compounds. This diagram illustrates combination patterns of reaction modules for biodegradation of aromatic compounds, consisting of three main types of ring dihydroxylation modules, followed by meta- or ortho-cleavage modules, together with an optional preprocessing module for converting methyl group to carboxyl group on the aromatic ring.
